A KEGG organism pathway
Organism: Streptomyces sp. ICC4 (Prokaryotes > Bacteria > Actinomycetota > Streptomyces)
Genes are placed on KEGG's reference pathway by orthology. The organism may not use every step.
Only part of this genome's gene assignments is listed here. (part 2 of 2)

Reaction sequence 15 (genes listed for only part of it)
(2) L-Glutamyl-tRNA(Glu) => (S)-4-Amino-5-oxopentanoate. Reaction R04109 (DRB89_26520), as in step 1 of reaction sequence 3.
(3) (S)-4-Amino-5-oxopentanoate => 5-Aminolevulinate. Reaction R02272 (hemL), as in step 2 of reaction sequence 3.
(4) 5-Aminolevulinate => Porphobilinogen. Reaction R00036 (DRB89_26550), as in step 3 of reaction sequence 3.
(5) Porphobilinogen => Hydroxymethylbilane. Reaction R00084 (DRB89_26525), as in step 4 of reaction sequence 3.
(6) Hydroxymethylbilane => Uroporphyrinogen III. Reaction R03165 (DRB89_38785, DRB89_26530), as in step 5 of reaction sequence 3.
(7) Uroporphyrinogen III => Coproporphyrinogen III. Reaction R03197 (DRB89_03490), as in step 6 of reaction sequence 3.
(8) Coproporphyrinogen III => Protoporphyrinogen IX. Reaction R03220 or R06895.
(9) Protoporphyrinogen IX => Protoporphyrin. Protoporphyrinogen IX + 3 Oxygen <=> Protoporphyrin + 3 Hydrogen peroxide (R03222, EC 1.3.3.4). Catalysed by protoporphyrinogen/coproporphyrinogen III oxidase: hemG, DRB89_06130. Alternatively: Protoporphyrinogen IX + 3 Quinone <=> Protoporphyrin + 3 Hydroquinone (R09489, EC 1.3.5.3). Catalysed by menaquinone-dependent protoporphyrinogen oxidase: DRB89_00750, DRB89_01100.
(10) Protoporphyrin => Heme. Protoporphyrin + Fe2+ <=> Heme + 2 H+ (R00310, EC 4.98.1.1). Catalysed by protoporphyrin/coproporphyrin ferrochelatase: DRB89_29165.

Reaction sequence 16
(1) L-Glutamine => Carbamoyl phosphate. 2 ATP + L-Glutamine + HCO3- + H2O <=> 2 ADP + Orthophosphate + L-Glutamate + Carbamoyl phosphate (R00575, EC 6.3.5.5). Catalysed by carbamoyl-phosphate synthase large subunit: carB (DRB89_31885); carbamoyl-phosphate synthase small subunit: DRB89_31890.
(2) Carbamoyl phosphate => N-Carbamoyl-L-aspartate. Carbamoyl phosphate + L-Aspartate <=> Orthophosphate + N-Carbamoyl-L-aspartate (R01397, EC 2.1.3.2). Catalysed by aspartate carbamoyltransferase catalytic subunit: DRB89_31905.
(3) N-Carbamoyl-L-aspartate => (S)-Dihydroorotate. (S)-Dihydroorotate + H2O <=> N-Carbamoyl-L-aspartate (R01993, EC 3.5.2.3). Catalysed by dihydroorotase: DRB89_16060, DRB89_31900.
(4) (S)-Dihydroorotate => Orotate. (S)-Dihydroorotate + Quinone <=> Orotate + Hydroquinone (R01868, EC 1.3.5.2). Catalysed by dihydroorotate dehydrogenase: DRB89_31880. Alternatively: (S)-Dihydroorotate + NAD+ <=> Orotate + H+ + NADH (R01869, EC 1.3.1.14). Catalysed by dihydroorotate dehydrogenase (NAD+) catalytic subunit: DRB89_35035.
(5) Orotate + 5-Phospho-alpha-D-ribose 1-diphosphate => Orotidine 5'-phosphate. Orotidine 5'-phosphate + Diphosphate <=> Orotate + 5-Phospho-alpha-D-ribose 1-diphosphate (R01870, EC 2.4.2.10). Catalysed by orotate phosphoribosyltransferase: DRB89_03710, DRB89_14625.
(6) Orotidine 5'-phosphate => UMP. Orotidine 5'-phosphate <=> UMP + CO2 (R00965, EC 4.1.1.23). Catalysed by orotidine-5'-phosphate decarboxylase: pyrF (DRB89_23755), pyrF (DRB89_31875).

Reaction sequence 17 (genes listed for only part of it)
(1) L-Tryptophan => L-Formylkynurenine. L-Tryptophan + Oxygen <=> L-Formylkynurenine (R00678, EC 1.13.11.11). Catalysed by tryptophan 2,3-dioxygenase: DRB89_03725.
(2) L-Formylkynurenine => L-Kynurenine. Reaction R01959.
(3) L-Kynurenine => 3-Hydroxy-L-kynurenine. Reaction R01960.
(4) 3-Hydroxy-L-kynurenine => 3-Hydroxyanthranilate. 3-Hydroxy-L-kynurenine + H2O <=> 3-Hydroxyanthranilate + L-Alanine (R02668, EC 3.7.1.3). Catalysed by kynureninase: kynU (DRB89_03730).
(5) 3-Hydroxyanthranilate => 2-Amino-3-carboxymuconate semialdehyde. Reaction R02665.
(6) 2-Amino-3-carboxymuconate semialdehyde => Quinolinate. Quinolinate + H2O <=> 2-Amino-3-carboxymuconate semialdehyde (R04293). Non-enzymatic.
(7) Quinolinate => Nicotinate D-ribonucleotide. Reaction R03348 (DRB89_14060), as in step 3 of reaction sequence 6.
(8) Nicotinate D-ribonucleotide => Deamino-NAD+. Reaction R03005 (DRB89_03230), as in step 4 of reaction sequence 6.
(9) Deamino-NAD+ => NAD+. Reaction R00189 (DRB89_17060), as in step 5 of reaction sequence 6. Alternatively: Reaction R00257 (DRB89_33635), as in step 5 of reaction sequence 6.

Reaction sequence 18 (genes listed for only part of it)
(1) Sulfur-carrier protein => Adenylyl-[sulfur-carrier protein]. Reaction R07459.
(2) Adenylyl-[sulfur-carrier protein] => Thiocarboxy-[sulfur-carrier protein]. Reaction R07461.
(3) New starting compound: Glycine => Iminoglycine. Glycine + Oxygen <=> Iminoglycine + Hydrogen peroxide (R07463, EC 1.4.3.19). Catalysed by glycine oxidase: thiO (DRB89_02560).
(4) 1-Deoxy-D-xylulose 5-phosphate + Iminoglycine + Thiocarboxy-[sulfur-carrier protein] => 2-[(2R,5Z)-2-Carboxy-4-methylthiazol-5(2H)-ylidene]ethyl phosphate. 1-Deoxy-D-xylulose 5-phosphate + Iminoglycine + Thiocarboxy-[sulfur-carrier protein] <=> 2-[(2R,5Z)-2-Carboxy-4-methylthiazol-5(2H)-ylidene]ethyl phosphate + Sulfur-carrier protein + 2 H2O (R10247, EC 2.8.1.10). Catalysed by thiazole synthase: DRB89_02550.
(5) 2-[(2R,5Z)-2-Carboxy-4-methylthiazol-5(2H)-ylidene]ethyl phosphate => 2-(2-Carboxy-4-methylthiazol-5-yl)ethyl phosphate. Reaction R09977.
(6) New starting compound: Aminoimidazole ribotide => 4-Amino-2-methyl-5-(phosphooxymethyl)pyrimidine. Aminoimidazole ribotide + S-Adenosyl-L-methionine <=> 4-Amino-2-methyl-5-(phosphooxymethyl)pyrimidine + 5'-Deoxyadenosine + L-Methionine + Formate + CO (R03472, EC 4.1.99.17). Catalysed by phosphomethylpyrimidine synthase: DRB89_04920.
(7) 4-Amino-2-methyl-5-(phosphooxymethyl)pyrimidine => 4-Amino-5-hydroxymethyl-2-methylpyrimidine diphosphate. ATP + 4-Amino-2-methyl-5-(phosphooxymethyl)pyrimidine <=> ADP + 4-Amino-5-hydroxymethyl-2-methylpyrimidine diphosphate (R04509, EC 2.7.4.7). Catalysed by hydroxymethylpyrimidine/phosphomethylpyrimidine kinase: thiD (DRB89_23300).
(8) 4-Amino-5-hydroxymethyl-2-methylpyrimidine diphosphate + 2-(2-Carboxy-4-methylthiazol-5-yl)ethyl phosphate => Thiamin monophosphate. 4-Amino-5-hydroxymethyl-2-methylpyrimidine diphosphate + 2-(2-Carboxy-4-methylthiazol-5-yl)ethyl phosphate <=> Thiamin monophosphate + Diphosphate + CO2 (R10712, EC 2.5.1.3). Catalysed by thiamine-phosphate pyrophosphorylase: DRB89_02575.
(9) Thiamin monophosphate => Thiamin diphosphate. ATP + Thiamin monophosphate <=> ADP + Thiamin diphosphate (R00617, EC 2.7.4.16). Catalysed by thiamine-monophosphate kinase: DRB89_23295.

Reaction sequence 19 (genes listed for only part of it)
(1) Chorismate <=> 4-Hydroxybenzoate. Reaction R01302.
(2) 4-Hydroxybenzoate + all-trans-Polyprenyl diphosphate => 4-Hydroxy-3-polyprenylbenzoate. all-trans-Polyprenyl diphosphate + 4-Hydroxybenzoate <=> 4-Hydroxy-3-polyprenylbenzoate + Diphosphate (R05000, EC 2.5.1.39). Catalysed by 4-hydroxybenzoate polyprenyltransferase: DRB89_09700.
(3) 4-Hydroxy-3-polyprenylbenzoate => 2-Polyprenylphenol. 2-Polyprenylphenol + CO2 <=> 4-Hydroxy-3-polyprenylbenzoate (R04985, EC 4.1.1.98). Catalysed by 4-hydroxy-3-polyprenylbenzoate decarboxylase: DRB89_09685; flavin prenyltransferase: DRB89_09710.
(4) 2-Polyprenylphenol => 2-Polyprenyl-6-hydroxyphenol. Reaction R08768.
(5) 2-Polyprenyl-6-hydroxyphenol => 2-Polyprenyl-6-methoxyphenol. 2-Polyprenyl-6-hydroxyphenol + S-Adenosyl-L-methionine <=> 2-Polyprenyl-6-methoxyphenol + S-Adenosyl-L-homocysteine (R08769, EC 2.1.1.222). Catalysed by 2-polyprenyl-6-hydroxyphenyl methylase / 3-demethylubiquinone-9 3-methyltransferase: ubiG (DRB89_19795).
(6) 2-Polyprenyl-6-methoxyphenol => 2-Methoxy-6-all-trans-polyprenyl-1,4-benzoquinol. Reaction R12658.
(7) 2-Methoxy-6-all-trans-polyprenyl-1,4-benzoquinol => 5-Methoxy-2-methyl-3-(all-trans-polyprenyl)benzene-1,4-diol. S-Adenosyl-L-methionine + 2-Methoxy-6-all-trans-polyprenyl-1,4-benzoquinol <=> S-Adenosyl-L-homocysteine + 5-Methoxy-2-methyl-3-(all-trans-polyprenyl)benzene-1,4-diol (R09737, EC 2.1.1.201). Catalysed by demethylmenaquinone methyltransferase / 2-methoxy-6-polyprenyl-1,4-benzoquinol methylase: DRB89_13480.
(8) 5-Methoxy-2-methyl-3-(all-trans-polyprenyl)benzene-1,4-diol => 3-Demethylubiquinol. Reaction R12067.
(9) 3-Demethylubiquinol => Ubiquinol. S-Adenosyl-L-methionine + 3-Demethylubiquinol <=> S-Adenosyl-L-homocysteine + Ubiquinol (R12657, EC 2.1.1.64). Catalysed by 2-polyprenyl-6-hydroxyphenyl methylase / 3-demethylubiquinone-9 3-methyltransferase: ubiG.

Reaction sequence 20 (genes listed for only part of it)
(1) GTP => (8S)-3',8-Cyclo-7,8-dihydroguanosine 5'-triphosphate. GTP + S-Adenosyl-L-methionine + Reduced acceptor <=> (8S)-3',8-Cyclo-7,8-dihydroguanosine 5'-triphosphate + 5'-Deoxyadenosine + L-Methionine + Acceptor (R09394, EC 4.1.99.22). Catalysed by GTP 3',8-cyclase: DRB89_20580.
(2) (8S)-3',8-Cyclo-7,8-dihydroguanosine 5'-triphosphate => Precursor Z. (8S)-3',8-Cyclo-7,8-dihydroguanosine 5'-triphosphate + H2O <=> Precursor Z + Diphosphate (R11372, EC 4.6.1.17). Catalysed by cyclic pyranopterin monophosphate synthase: moaC (DRB89_23710).
(3) Precursor Z => Molybdopterin. Precursor Z + 2 Thiocarboxy-[sulfur-carrier protein] <=> Molybdopterin + 2 Sulfur-carrier protein (R09395, EC 2.8.1.12). Catalysed by molybdopterin synthase catalytic subunit: DRB89_08590.
(4) Molybdopterin => Adenylated molybdopterin. Reaction R09726.
(5) Adenylated molybdopterin => Molybdoenzyme molybdenum cofactor. Adenylated molybdopterin + Molybdate <=> Molybdoenzyme molybdenum cofactor + AMP + H2O (R09735, EC 2.10.1.1). Catalysed by molybdopterin molybdotransferase: DRB89_18025, DRB89_23715.

Reaction sequence 21 (genes listed for only part of it)
(1) Tetrahydrofolate => 5,10-Methylenetetrahydrofolate. 5,10-Methylenetetrahydrofolate + Glycine + H2O <=> Tetrahydrofolate + L-Serine (R00945, EC 2.1.2.1). Catalysed by glycine hydroxymethyltransferase: DRB89_01520, DRB89_09195, glyA (DRB89_09475).
(2) 5,10-Methylenetetrahydrofolate <=> 5,10-Methenyltetrahydrofolate. 5,10-Methylenetetrahydrofolate + NADP+ <=> 5,10-Methenyltetrahydrofolate + NADPH (R01220, EC 1.5.1.5). Catalysed by methylenetetrahydrofolate dehydrogenase (NADP+) / methenyltetrahydrofolate cyclohydrolase: DRB89_09410, DRB89_24530.
(3) 5,10-Methenyltetrahydrofolate <=> 10-Formyltetrahydrofolate. 5,10-Methenyltetrahydrofolate + H2O <=> 10-Formyltetrahydrofolate + H+ (R01655, EC 3.5.4.9). Catalysed by methylenetetrahydrofolate dehydrogenase (NADP+) / methenyltetrahydrofolate cyclohydrolase: DRB89_09410, DRB89_24530.
(4) 10-Formyltetrahydrofolate => Tetrahydrofolate. Reaction R00943.

Further reactions
Cobalt-sirohydrochlorin => Cobalt-factor III. Cobalt-sirohydrochlorin + S-Adenosyl-L-methionine <=> Cobalt-factor III + S-Adenosyl-L-homocysteine (R05808, EC 2.1.1.151). Catalysed by precorrin-2 C20-methyltransferase / precorrin-3B C17-methyltransferase: DRB89_28045.
Cobalt-precorrin 4 => Cobalt-precorrin 5A. Cobalt-precorrin 4 + S-Adenosyl-L-methionine <=> Cobalt-precorrin 5A + S-Adenosyl-L-homocysteine (R05810, EC 2.1.1.271). Catalysed by precorrin-4/cobalt-precorrin-4 C11-methyltransferase: cobM.
Cobalt-precorrin 6 => Cobalt-dihydro-precorrin 6. Cobalt-precorrin 6 + NADH + H+ <=> Cobalt-dihydro-precorrin 6 + NAD+ (R05812, EC 1.3.1.106). Catalysed by precorrin-6A/cobalt-precorrin-6A reductase: DRB89_34010.
Cobalt-dihydro-precorrin 6 => Cobalt-precorrin 7. Cobalt-dihydro-precorrin 6 + S-Adenosyl-L-methionine <=> Cobalt-precorrin 7 + S-Adenosyl-L-homocysteine + CO2 (R07774, EC 2.1.1.196). Catalysed by precorrin-6B C5,15-methyltransferase / cobalt-precorrin-6B C5,C15-methyltransferase: DRB89_34020, cbiE.
Cobalt-precorrin 7 => Cobalt-precorrin 8. Cobalt-precorrin 7 + S-Adenosyl-L-methionine <=> Cobalt-precorrin 8 + S-Adenosyl-L-homocysteine (R07775, EC 2.1.1.289). Catalysed by precorrin-6B C5,15-methyltransferase / cobalt-precorrin-6B C5,C15-methyltransferase: DRB89_34020, cbiE.
Cobalt-precorrin 8 <=> Cobyrinate (R05814, EC 5.4.99.60). Catalysed by precorrin-8X/cobalt-precorrin-8 methylmutase: DRB89_28040.
Cobyrinate => Cob(II)yrinate a,c diamide. Cobyrinate + 2 L-Glutamine + 2 ATP + 2 H2O <=> Cob(II)yrinate a,c diamide + 2 L-Glutamate + 2 ADP + 2 Orthophosphate (R05815, EC 6.3.5.11). Catalysed by cobyrinic acid a,c-diamide synthase: DRB89_35010.
Malonyl-[acp] methyl ester => 3-Ketoglutaryl-[acp] methyl ester. Malonyl-[acp] methyl ester + Malonyl-[acyl-carrier protein] <=> 3-Ketoglutaryl-[acp] methyl ester + CO2 + Acyl-carrier protein (R10115, EC 2.3.1.179). Catalysed by 3-oxoacyl-[acyl-carrier-protein] synthase II: fabF (DRB89_00475), DRB89_18835.
3-Ketoglutaryl-[acp] methyl ester => 3-Hydroxyglutaryl-[acp] methyl ester. 3-Ketoglutaryl-[acp] methyl ester + NADPH + H+ <=> 3-Hydroxyglutaryl-[acp] methyl ester + NADP+ (R10116, EC 1.1.1.100). Catalysed by 3-oxoacyl-[acyl-carrier protein] reductase: DRB89_03865, DRB89_06945, DRB89_06985, fabG (DRB89_20545), DRB89_26770, DRB89_32475, DRB89_40885.
Glutaryl-[acp] methyl ester => 3-Ketopimeloyl-[acp] methyl ester. Glutaryl-[acp] methyl ester + Malonyl-[acyl-carrier protein] <=> 3-Ketopimeloyl-[acp] methyl ester + CO2 + Acyl-carrier protein (R10119, EC 2.3.1.179). Catalysed by 3-oxoacyl-[acyl-carrier-protein] synthase II: fabF, DRB89_18835.
3-Ketopimeloyl-[acp] methyl ester => 3-Hydroxypimeloyl-[acp] methyl ester. 3-Ketopimeloyl-[acp] methyl ester + NADPH + H+ <=> 3-Hydroxypimeloyl-[acp] methyl ester + NADP+ (R10120, EC 1.1.1.100). Catalysed by 3-oxoacyl-[acyl-carrier protein] reductase: DRB89_03865, DRB89_06945, DRB89_06985, fabG, DRB89_26770, DRB89_32475, DRB89_40885.
1,4-Dihydroxy-2-naphthoate + all-trans-Polyprenyl diphosphate => Demethylmenaquinol. all-trans-Polyprenyl diphosphate + 1,4-Dihydroxy-2-naphthoate <=> Demethylmenaquinol + Diphosphate + CO2 (R10757, EC 2.5.1.74). Catalysed by 1,4-dihydroxy-2-naphthoate polyprenyltransferase: DRB89_19800.
Demethylmenaquinol => Menaquinol. Demethylmenaquinol + S-Adenosyl-L-methionine <=> Menaquinol + S-Adenosyl-L-homocysteine (R09736, EC 2.1.1.163). Catalysed by demethylmenaquinone methyltransferase / 2-methoxy-6-polyprenyl-1,4-benzoquinol methylase: DRB89_13480.
D-Fructose 6-phosphate => D-Mannose 6-phosphate. D-Mannose 6-phosphate <=> D-Fructose 6-phosphate (R00772, EC 5.3.1.8). Catalysed by mannose-6-phosphate isomerase: manA (DRB89_23535).
D-Mannose 1-phosphate => GDP-mannose. GTP + D-Mannose 1-phosphate <=> Diphosphate + GDP-mannose (R00885, EC 2.7.7.13). Catalysed by mannose-1-phosphate guanylyltransferase: DRB89_22340.
D-Glucose 1-phosphate => UDP-glucose. UTP + D-Glucose 1-phosphate <=> Diphosphate + UDP-glucose (R00289, EC 2.7.7.9). Catalysed by UTP--glucose-1-phosphate uridylyltransferase: galU (DRB89_23720).
UDP-glucose => UDP-glucuronate. UDP-glucose + H2O + 2 NAD+ <=> UDP-glucuronate + 2 NADH + 2 H+ (R00286, EC 1.1.1.22). Catalysed by UDPglucose 6-dehydrogenase: DRB89_22350, DRB89_25855.
L-Gulonate => L-Gulono-1,4-lactone. L-Gulono-1,4-lactone + H2O <=> L-Gulonate (R02933, EC 3.1.1.17). Catalysed by gluconolactonase: DRB89_39180.
2-Oxo-3-hydroxy-4-phosphobutanoate <=> O-Phospho-4-hydroxy-L-threonine. O-Phospho-4-hydroxy-L-threonine + 2-Oxoglutarate <=> 2-Oxo-3-hydroxy-4-phosphobutanoate + L-Glutamate (R05085, EC 2.6.1.52). Catalysed by phosphoserine aminotransferase: serC (DRB89_19855).
Pyridoxine phosphate => Pyridoxal phosphate. Pyridoxine phosphate + Oxygen <=> Hydrogen peroxide + Pyridoxal phosphate (R00278, EC 1.4.3.5). Catalysed by pyridoxamine 5'-phosphate oxidase: pdxH (DRB89_25050).
(2S)-2-Phospholactate => (2S)-Lactyl-2-diphospho-5'-guanosine. (2S)-2-Phospholactate + GTP <=> (2S)-Lactyl-2-diphospho-5'-guanosine + Diphosphate (R09397, EC 2.7.7.68). Catalysed by 2-phospho-L-lactate/phosphoenolpyruvate guanylyltransferase: cofC (DRB89_23265).
(2S)-Lactyl-2-diphospho-5'-guanosine + 7,8-Didemethyl-8-hydroxy-5-deazariboflavin => Coenzyme F420-0. 7,8-Didemethyl-8-hydroxy-5-deazariboflavin + (2S)-Lactyl-2-diphospho-5'-guanosine <=> Coenzyme F420-0 + GMP (R09398, EC 2.7.8.28). Catalysed by LPPG:FO 2-phospho-L-lactate transferase: DRB89_40150.
(2R)-O-Phospho-3-sulfolactate => (2R)-3-Sulfolactate. (2R)-O-Phospho-3-sulfolactate + H2O <=> (2R)-3-Sulfolactate + Orthophosphate (R05789, EC 3.1.3.71). Catalysed by 2-phosphosulfolactate phosphatase: DRB89_28150.
3-Aminopropanal => beta-Alanine. 3-Aminopropanal + NAD+ + H2O <=> beta-Alanine + NADH + H+ (R00904, EC 1.2.1.3). Catalysed by aldehyde dehydrogenase (NAD+): DRB89_20115, DRB89_21565, DRB89_25940, DRB89_35360, DRB89_39040.
8-Amino-7-(carboxyamino)nonanoate => Dethiobiotin. 8-Amino-7-(carboxyamino)nonanoate + ATP <=> Dethiobiotin + ADP + Orthophosphate (R12934, EC 6.3.3.3). Catalysed by dethiobiotin synthetase: DRB89_11610.
Fe-coproporphyrin III => Heme. Fe-coproporphyrin III + 2 S-Adenosyl-L-methionine <=> Heme + 2 CO2 + 2 5'-Deoxyadenosine + 2 L-Methionine (R12002, EC 1.3.98.6). Catalysed by AdoMet-dependent heme synthase: DRB89_14985.
L-Glutamate => gamma-L-Glutamyl-L-cysteine. ATP + L-Glutamate + L-Cysteine <=> ADP + Orthophosphate + gamma-L-Glutamyl-L-cysteine (R00894, EC 6.3.2.2). Catalysed by glutamate---cysteine ligase: egtA (DRB89_35590).
D-Ribose 5-phosphate + D-Glyceraldehyde 3-phosphate + L-Glutamine => Pyridoxal phosphate. D-Ribose 5-phosphate + D-Glyceraldehyde 3-phosphate + L-Glutamine <=> Pyridoxal phosphate + L-Glutamate + 3 H2O + Orthophosphate (R10089, EC 4.3.3.6). Catalysed by pyridoxal 5'-phosphate synthase pdxS subunit: DRB89_08365; pyridoxal 5'-phosphate synthase pdxT subunit: DRB89_08360.
Chorismate => 4-Amino-4-deoxychorismate. Chorismate + L-Glutamine <=> 4-Amino-4-deoxychorismate + L-Glutamate (R01716, EC 2.6.1.85). Catalysed by para-aminobenzoate synthetase component II: DRB89_15815; para-aminobenzoate synthetase component I: DRB89_18465.
Phylloquinone => Phylloquinol. Phylloquinone + NADH + H+ <=> Phylloquinol + NAD+ (R03816, EC 1.6.5.2). Catalysed by NAD(P)H dehydrogenase (quinone): DRB89_18675; NAD(P)H dehydrogenase (quinone): DRB89_32255; NAD(P)H dehydrogenase (quinone): DRB89_26105.
Heme => Heme O. Heme + H2O + trans,trans-Farnesyl diphosphate <=> Heme O + Diphosphate (R07411, EC 2.5.1.141). Catalysed by heme o synthase: DRB89_20415.
Heme O => Heme A. Heme O + H2O + 2 Acceptor <=> Heme A + 2 Reduced acceptor (R07412, EC 1.17.99.9). Catalysed by heme a synthase: DRB89_19345.
GTP => 7,8-Dihydroneopterin 3'-triphosphate. GTP + H2O <=> 7,8-Dihydroneopterin 3'-triphosphate + Formate (R00424, EC 3.5.4.16). Catalysed by GTP cyclohydrolase IA: folE.
4-Methyl-5-(2-phosphooxyethyl)thiazole + 4-Amino-5-hydroxymethyl-2-methylpyrimidine diphosphate => Thiamin monophosphate. 4-Amino-5-hydroxymethyl-2-methylpyrimidine diphosphate + 4-Methyl-5-(2-phosphooxyethyl)thiazole <=> Diphosphate + Thiamin monophosphate (R03223, EC 2.5.1.3). Catalysed by thiamine-phosphate pyrophosphorylase: DRB89_02575.
Menaquinone => Menaquinol. Menaquinone + H+ + NADH <=> Menaquinol + NAD+ (R02964, EC 1.6.5.2). Catalysed by NAD(P)H dehydrogenase (quinone): DRB89_18675; NAD(P)H dehydrogenase (quinone): DRB89_32255; NAD(P)H dehydrogenase (quinone): DRB89_26105.
NAD+ => NADP+. ATP + NAD+ <=> ADP + NADP+ (R00104, EC 2.7.1.23). Catalysed by NAD+ kinase: DRB89_25770.
Dihydrofolate <=> Folate. Dihydrofolate + NAD+ <=> Folate + NADH + H+ (R02235, EC 1.5.1.3). Catalysed by dihydrofolate reductase: DRB89_34560.
Folate => Tetrahydrofolate. Tetrahydrofolate + 2 NAD+ <=> Folate + 2 NADH + 2 H+ (R00937, EC 1.5.1.3). Catalysed by dihydrofolate reductase: DRB89_34560.
Tetrahydrofolate <=> THF-L-glutamate. ATP + Tetrahydrofolate + L-Glutamate <=> ADP + Orthophosphate + THF-L-glutamate (R00942, EC 6.3.2.17). Catalysed by dihydrofolate synthase / folylpolyglutamate synthase: DRB89_03090.
Folate => Tetrahydrofolate. Tetrahydrofolate + 2 NADP+ <=> Folate + 2 NADPH + 2 H+ (R00940, EC 1.5.1.3). Catalysed by dihydrofolate reductase: DRB89_34560.
Dihydrofolate <=> Folate. Dihydrofolate + NADP+ <=> Folate + NADPH + H+ (R02236, EC 1.5.1.3). Catalysed by dihydrofolate reductase: DRB89_34560.
4-Amino-5-hydroxymethyl-2-methylpyrimidine => 4-Amino-2-methyl-5-(phosphooxymethyl)pyrimidine. ATP + 4-Amino-5-hydroxymethyl-2-methylpyrimidine <=> ADP + 4-Amino-2-methyl-5-(phosphooxymethyl)pyrimidine (R03471, EC 2.7.1.49). Catalysed by hydroxymethylpyrimidine/phosphomethylpyrimidine kinase: thiD.
Enzyme N6-(dihydrolipoyl)lysine <=> Enzyme N6-(lipoyl)lysine. Enzyme N6-(dihydrolipoyl)lysine + NAD+ <=> Enzyme N6-(lipoyl)lysine + NADH + H+ (R07618, EC 1.8.1.4). Catalysed by dihydrolipoyl dehydrogenase: lpdA (DRB89_10625).
L-Methionine => S-Adenosyl-L-methionine. Orthophosphate + Diphosphate + S-Adenosyl-L-methionine <=> ATP + L-Methionine + H2O (R00177, EC 2.5.1.6). Catalysed by S-adenosylmethionine synthetase: DRB89_06155, DRB89_35060.
Nicotinamide => Nicotinate. Nicotinamide + H2O <=> Nicotinate + Ammonia (R01268, EC 3.5.1.19). Catalysed by nicotinamidase/pyrazinamidase: DRB89_31120.
Nicotinate => Nicotinate D-ribonucleotide. Nicotinate D-ribonucleotide + Diphosphate + ADP + Orthophosphate <=> Nicotinate + 5-Phospho-alpha-D-ribose 1-diphosphate + ATP + H2O + H+ (R01724, EC 6.3.4.21). Catalysed by nicotinate phosphoribosyltransferase: DRB89_31115.
Cob(I)alamin => Cobamide coenzyme. ATP + Cob(I)alamin <=> Triphosphate + Cobamide coenzyme (R01492, EC 2.5.1.17). Catalysed by cob(I)alamin adenosyltransferase: DRB89_01440; cob(I)alamin adenosyltransferase: cobO.
3-(4-Hydroxyphenyl)pyruvate => Homogentisate. 3-(4-Hydroxyphenyl)pyruvate + Oxygen <=> Homogentisate + CO2 (R02521, EC 1.13.11.27). Catalysed by 4-hydroxyphenylpyruvate dioxygenase: hppD (DRB89_11285).
L-Cysteine => [Enzyme]-S-sulfanylcysteine. [Enzyme]-cysteine + L-Cysteine <=> [Enzyme]-S-sulfanylcysteine + L-Alanine (R07460, EC 2.8.1.7). Catalysed by cysteine desulfurase: DRB89_02320, DRB89_09260, DRB89_32900.
7,8-Dihydrobiopterin => Tetrahydrobiopterin. Tetrahydrobiopterin + NADP+ <=> 7,8-Dihydrobiopterin + NADPH + H+ (R11765, EC 1.5.1.3). Catalysed by dihydrofolate reductase: DRB89_34560.
THF-polyglutamate <=> THF-polyglutamate. ATP + THF-polyglutamate(n) + L-Glutamate <=> ADP + Orthophosphate + THF-polyglutamate(n+1) (R04241, EC 6.3.2.17). Catalysed by dihydrofolate synthase / folylpolyglutamate synthase: DRB89_03090.

The pathway described above: Biosynthesis of cofactors - Streptomyces sp. ICC4
KEGG pathway stic01240

Modules complete in this genome
Riboflavin biosynthesis, plants and bacteria, GTP => riboflavin/FMN/FAD (M00125)
Tetrahydrofolate biosynthesis, GTP => THF (M00126)
Adenine ribonucleotide biosynthesis, IMP => ADP,ATP (M00049)
Pyrimidine ribonucleotide biosynthesis, UMP => UDP/UTP,CDP/CTP (M00052)
NAD biosynthesis, aspartate => quinolinate => NAD (M00115)
Pantothenate biosynthesis, valine/L-aspartate => pantothenate (M00119)
Coenzyme A biosynthesis, pantothenate => CoA (M00120)
Cobalamin biosynthesis, cobyrinate a,c-diamide => cobalamin (M00122)
Biotin biosynthesis, pimeloyl-ACP/CoA => biotin (M00123)
Siroheme biosynthesis, glutamyl-tRNA => siroheme (M00846)
Lipoic acid biosynthesis, plants and bacteria, octanoyl-ACP => dihydrolipoyl-E2/H (M00881)
Heme biosynthesis, bacteria, glutamyl-tRNA => coproporphyrin III => heme (M00926)
Pyridoxal phosphate biosynthesis, R5P + glyceraldehyde-3P + glutamine => pyridoxal-P (M00916)
Menaquinone biosynthesis, futalosine pathway (M00930)
